# Cardiolipin Biosynthesis CL(i-13:0/19:0/i-19:0/23:0) (PW333814)

Organism: Mus musculus
Category: Metabolic
Propagated by homology from PW247365

## Reactions among these elements
1. Dihydroxyacetone phosphate + NADH => Glycerol 3-phosphate + NAD; catalysed by Glycerol-3-phosphate dehydrogenase [NAD(+)], cytoplasmic (Gpd1)
2. Isotridecanoyl-CoA + Glycerol 3-phosphate => Coenzyme A + LysoPA(i-13:0/0:0); catalysed by Glycerol-3-phosphate acyltransferase

## Proteins
Glycerol-3-phosphate dehydrogenase [NAD(+)], cytoplasmic (Gpd1, P13707); Glycerol-3-phosphate dehydrogenase [NAD(+)], cytoplasmic (Gpd1, Q5DTS5); 1-Acyl-sn-glycerol-3-phosphate acyltransferase epsilon (Agpat5, Q9D1E8); 1-acyl-sn-glycerol-3-phosphate acyltransferase epsilon (Agpat5, Q8CGN6); Phosphatidate cytidylyltransferase 2 (Cds2, Q99L43); Phosphatidate cytidylyltransferase 2 (Cds2, Q6NSU1); CDP-diacylglycerol--glycerol-3-phosphate 3-phosphatidyltransferase, mitochondrial (Pgs1, Q8BHF7); CDP-diacylglycerol--glycerol-3-phosphate 3-phosphatidyltransferase, mitochondrial (Pgs1, Q8R4R7); Phosphatidylglycerophosphatase and protein-tyrosine phosphatase 1 (Ptpmt1, Q66GT5); Phosphatidylglycerophosphatase and protein-tyrosine phosphatase 1 (Ptpmt1, Q9D622); Glycerol-3-phosphate acyltransferase; Cardiolipin synthase

## Genes in the diagram
Gpam, Crls1

## Metabolites
Coenzyme A; Cytidine monophosphate; Cytidine triphosphate; Dihydroxyacetone phosphate; Glycerol 3-phosphate; Hydrogen Ion; Isotridecanoyl-CoA; LysoPA(i-13:0/0:0); NAD; NADH; Nonadecanoyl-CoA; PG(16:0/16:0); Phosphate; Pyrophosphate; Water

## Description
Cardiolipin (CL) is an important component of the inner mitochondrial membrane where it constitutes about 20% of the total lipid composition. It is essential for the optimal function of numerous enzymes that are involved in mitochondrial energy metabolism (Wikipedia). Cardiolipin biosynthesis occurs mainly in the mitochondria, but there also exists an alternative synthesis route for CDP-diacylglycerol that takes place in the endoplasmic reticulum. This second route may supplement this pathway. All membrane-localized enzymes are coloured dark green in the image. First, dihydroxyacetone phosphate (or glycerone phosphate) from glycolysis is used by the cytosolic enzyme glycerol-3-phosphate dehydrogenase [NAD(+)] to synthesize sn-glycerol 3-phosphate. Second, the mitochondrial outer membrane enzyme glycerol-3-phosphate acyltransferase esterifies an acyl-group to the sn-1 position of sn-glycerol 3-phosphate to form 1-acyl-sn-glycerol 3-phosphate (lysophosphatidic acid or LPA). Third, the enzyme 1-acyl-sn-glycerol-3-phosphate acyltransferase converts LPA into phosphatidic acid (PA or 1,2-diacyl-sn-glycerol 3-phosphate) by esterifying an acyl-group to the sn-2 position of the glycerol backbone. PA is then transferred to the inner mitochondrial membrane to continue cardiolipin synthesis. Fourth, magnesium-dependent phosphatidate cytidylyltransferase catalyzes the conversion of PA into CDP-diacylglycerol. Fifth, CDP-diacylglycerol--glycerol-3-phosphate 3-phosphatidyltransferase synthesizes phosphatidylglycerophosphate (PGP). Sixth, phosphatidylglycerophosphatase and protein-tyrosine phosphatase dephosphorylates PGP to form phosphatidylglycerol (PG). Last, cardiolipin synthase catalyzes the synthesis of cardiolipin by transferring a phosphatidyl group from a second CDP-diacylglycerol to PG. It requires a divalent metal cation cofactor.